Biosynthesis of secondary metabolites - Spirochaeta africana (part 1 of 2)
KEGG pathway sfc01110
Organism: Spirochaeta africana (Prokaryotes > Bacteria > Spirochaetota > Spirochaeta)
Derived from the reference map by orthology, which does not show that the pathway is active here.
Class: Pathway map

## Valine/isoleucine biosynthesis, pyruvate => valine / 2-oxobutanoate => isoleucine (module M00019, complete in this genome)
(1) Pyruvate <=> (S)-2-Acetolactate. (S)-2-Acetolactate + CO2 <=> 2 Pyruvate (R00226, EC 2.2.1.6). Catalysed by acetolactate synthase I/II/III large subunit: Spiaf_1663; acetolactate synthase I/III small subunit: Spiaf_1664.
(2) (S)-2-Acetolactate <=> 3-Hydroxy-3-methyl-2-oxobutanoic acid (R05071, EC 1.1.1.86). Catalysed by ketol-acid reductoisomerase: Spiaf_0524.
(3) 3-Hydroxy-3-methyl-2-oxobutanoic acid <=> (R)-2,3-Dihydroxy-3-methylbutanoate. (R)-2,3-Dihydroxy-3-methylbutanoate + NADP+ <=> 3-Hydroxy-3-methyl-2-oxobutanoic acid + NADPH + H+ (R04440, EC 1.1.1.86). Catalysed by ketol-acid reductoisomerase: Spiaf_0524.
Alternative to steps 2-3: (S)-2-Acetolactate => (R)-2,3-Dihydroxy-3-methylbutanoate. (R)-2,3-Dihydroxy-3-methylbutanoate + NADP+ <=> (S)-2-Acetolactate + NADPH + H+ (R04439, EC 1.1.1.86). Catalysed by ketol-acid reductoisomerase: Spiaf_0524.
(4) (R)-2,3-Dihydroxy-3-methylbutanoate <=> 3-Methyl-2-oxobutanoic acid. (R)-2,3-Dihydroxy-3-methylbutanoate <=> 3-Methyl-2-oxobutanoic acid + H2O (R04441, EC 4.2.1.9). Catalysed by dihydroxy-acid dehydratase: Spiaf_1665, Spiaf_2381.
(5) 3-Methyl-2-oxobutanoic acid <=> L-Valine. L-Valine + 2-Oxoglutarate <=> 3-Methyl-2-oxobutanoic acid + L-Glutamate (R01214, EC 2.6.1.42). Catalysed by branched-chain amino acid aminotransferase: Spiaf_0676.
(6) New starting compound: 2-Oxobutanoate <=> (S)-2-Aceto-2-hydroxybutanoate. Pyruvate + 2-Oxobutanoate <=> (S)-2-Aceto-2-hydroxybutanoate + CO2 (R08648, EC 2.2.1.6). Catalysed by acetolactate synthase I/II/III large subunit: Spiaf_1663; acetolactate synthase I/III small subunit: Spiaf_1664.
(7) (S)-2-Aceto-2-hydroxybutanoate <=> (R)-3-Hydroxy-3-methyl-2-oxopentanoate (R05069, EC 1.1.1.86). Catalysed by ketol-acid reductoisomerase: Spiaf_0524.
(8) (R)-3-Hydroxy-3-methyl-2-oxopentanoate <=> (R)-2,3-Dihydroxy-3-methylpentanoate. (R)-2,3-Dihydroxy-3-methylpentanoate + NADP+ <=> (R)-3-Hydroxy-3-methyl-2-oxopentanoate + NADPH + H+ (R05068, EC 1.1.1.86). Catalysed by ketol-acid reductoisomerase: Spiaf_0524.
(9) (R)-2,3-Dihydroxy-3-methylpentanoate <=> (S)-3-Methyl-2-oxopentanoic acid. (R)-2,3-Dihydroxy-3-methylpentanoate <=> (S)-3-Methyl-2-oxopentanoic acid + H2O (R05070, EC 4.2.1.9). Catalysed by dihydroxy-acid dehydratase: Spiaf_1665, Spiaf_2381.
(10) (S)-3-Methyl-2-oxopentanoic acid <=> L-Isoleucine. L-Isoleucine + 2-Oxoglutarate <=> (S)-3-Methyl-2-oxopentanoic acid + L-Glutamate (R02199, EC 2.6.1.42). Catalysed by branched-chain amino acid aminotransferase: Spiaf_0676.

## Riboflavin biosynthesis, plants and bacteria, GTP => riboflavin/FMN/FAD (module M00125, complete in this genome)
(1) GTP <=> 2,5-Diamino-6-(5-phospho-D-ribosylamino)pyrimidin-4(3H)-one. GTP + 4 H2O <=> Formate + 2,5-Diamino-6-(5-phospho-D-ribosylamino)pyrimidin-4(3H)-one + 2 Orthophosphate (R00425, EC 3.5.4.25). Catalysed by GTP cyclohydrolase II: Spiaf_0827.
(2) 2,5-Diamino-6-(5-phospho-D-ribosylamino)pyrimidin-4(3H)-one <=> 5-Amino-6-(5'-phosphoribosylamino)uracil. 2,5-Diamino-6-(5-phospho-D-ribosylamino)pyrimidin-4(3H)-one + H2O <=> 5-Amino-6-(5'-phosphoribosylamino)uracil + Ammonia (R03459, EC 3.5.4.26). Catalysed by diaminohydroxyphosphoribosylaminopyrimidine deaminase / 5-amino-6-(5-phosphoribosylamino)uracil reductase: Spiaf_1325.
(3) 5-Amino-6-(5'-phosphoribosylamino)uracil <=> 5-Amino-6-(5'-phospho-D-ribitylamino)uracil. 5-Amino-6-(5'-phospho-D-ribitylamino)uracil + NADP+ <=> 5-Amino-6-(5'-phosphoribosylamino)uracil + NADPH + H+ (R03458, EC 1.1.1.193). Catalysed by diaminohydroxyphosphoribosylaminopyrimidine deaminase / 5-amino-6-(5-phosphoribosylamino)uracil reductase: Spiaf_1325.
(4) 5-Amino-6-(5'-phospho-D-ribitylamino)uracil <=> 5-Amino-6-(1-D-ribitylamino)uracil. 5-Amino-6-(5'-phospho-D-ribitylamino)uracil + H2O <=> 5-Amino-6-(1-D-ribitylamino)uracil + Orthophosphate (R07280, EC 3.1.3.104). Catalysed by FMN hydrolase / 5-amino-6-(5-phospho-D-ribitylamino)uracil phosphatase: Spiaf_1235.
(5) New starting compound: D-Ribulose 5-phosphate <=> L-3,4-Dihydroxybutan-2-one 4-phosphate. D-Ribulose 5-phosphate <=> L-3,4-Dihydroxybutan-2-one 4-phosphate + Formate (R07281, EC 4.1.99.12). Catalysed by 3,4-dihydroxy 2-butanone 4-phosphate synthase: Spiaf_1323.
(6) 5-Amino-6-(1-D-ribitylamino)uracil + L-3,4-Dihydroxybutan-2-one 4-phosphate <=> 6,7-Dimethyl-8-(D-ribityl)lumazine. 5-Amino-6-(1-D-ribitylamino)uracil + L-3,4-Dihydroxybutan-2-one 4-phosphate <=> 6,7-Dimethyl-8-(D-ribityl)lumazine + 2 H2O + Orthophosphate (R04457, EC 2.5.1.78). Catalysed by 6,7-dimethyl-8-ribityllumazine synthase: Spiaf_1322.
(7) 6,7-Dimethyl-8-(D-ribityl)lumazine <=> Riboflavin. 2 6,7-Dimethyl-8-(D-ribityl)lumazine <=> Riboflavin + 5-Amino-6-(1-D-ribitylamino)uracil (R00066, EC 2.5.1.9). Catalysed by riboflavin synthase: Spiaf_1324.
(8) Riboflavin <=> FMN. ATP + Riboflavin <=> ADP + FMN (R00549, EC 2.7.1.26). Catalysed by riboflavin kinase / FMN adenylyltransferase: Spiaf_1537.
(9) FMN <=> FAD. ATP + FMN <=> Diphosphate + FAD (R00161, EC 2.7.7.2). Catalysed by riboflavin kinase / FMN adenylyltransferase: Spiaf_1537.

## Shikimate pathway, phosphoenolpyruvate + erythrose-4P => chorismate (module M00022, complete in this genome)
(1) Phosphoenolpyruvate + D-Erythrose 4-phosphate <=> 2-Dehydro-3-deoxy-D-arabino-heptonate 7-phosphate. Phosphoenolpyruvate + D-Erythrose 4-phosphate + H2O <=> 2-Dehydro-3-deoxy-D-arabino-heptonate 7-phosphate + Orthophosphate (R01826, EC 2.5.1.54). Catalysed by 3-deoxy-7-phosphoheptulonate synthase: Spiaf_1264, Spiaf_2052.
(2) 2-Dehydro-3-deoxy-D-arabino-heptonate 7-phosphate <=> 3-Dehydroquinate. 2-Dehydro-3-deoxy-D-arabino-heptonate 7-phosphate <=> 3-Dehydroquinate + Orthophosphate (R03083, EC 4.2.3.4). Catalysed by 3-dehydroquinate synthase: Spiaf_2028.
(3) 3-Dehydroquinate <=> 3-Dehydroshikimate. 3-Dehydroquinate <=> 3-Dehydroshikimate + H2O (R03084, EC 4.2.1.10). Catalysed by 3-dehydroquinate dehydratase / shikimate dehydrogenase: Spiaf_2725.
(4) 3-Dehydroshikimate <=> Shikimate. Shikimate + NADP+ <=> 3-Dehydroshikimate + NADPH + H+ (R02413, EC 1.1.1.25). Catalysed by 3-dehydroquinate dehydratase / shikimate dehydrogenase: Spiaf_2725.
(5) Shikimate <=> Shikimate 3-phosphate. ATP + Shikimate <=> ADP + Shikimate 3-phosphate (R02412, EC 2.7.1.71). Catalysed by shikimate kinase: Spiaf_0348, Spiaf_1814.
(6) Shikimate 3-phosphate <=> 5-O-(1-Carboxyvinyl)-3-phosphoshikimate. Phosphoenolpyruvate + Shikimate 3-phosphate <=> Orthophosphate + 5-O-(1-Carboxyvinyl)-3-phosphoshikimate (R03460, EC 2.5.1.19). Catalysed by 3-phosphoshikimate 1-carboxyvinyltransferase: Spiaf_2628.
(7) 5-O-(1-Carboxyvinyl)-3-phosphoshikimate <=> Chorismate. 5-O-(1-Carboxyvinyl)-3-phosphoshikimate <=> Chorismate + Orthophosphate (R01714, EC 4.2.3.5). Catalysed by chorismate synthase: Spiaf_2857.

## Threonine biosynthesis, aspartate => homoserine => threonine (module M00018, complete in this genome)
(1) L-Aspartate <=> 4-Phospho-L-aspartate. ATP + L-Aspartate <=> ADP + 4-Phospho-L-aspartate (R00480, EC 2.7.2.4). Catalysed by aspartate kinase: Spiaf_0594; bifunctional aspartokinase / homoserine dehydrogenase 1: Spiaf_2764.
(2) 4-Phospho-L-aspartate <=> L-Aspartate 4-semialdehyde. L-Aspartate 4-semialdehyde + Orthophosphate + NADP+ <=> 4-Phospho-L-aspartate + NADPH + H+ (R02291, EC 1.2.1.11). Catalysed by aspartate-semialdehyde dehydrogenase: Spiaf_0595.
(3) L-Aspartate 4-semialdehyde <=> L-Homoserine. L-Homoserine + NAD+ <=> L-Aspartate 4-semialdehyde + NADH + H+ (R01773, EC 1.1.1.3). Catalysed by homoserine dehydrogenase: Spiaf_2465; bifunctional aspartokinase / homoserine dehydrogenase 1: Spiaf_2764. Alternatively: L-Homoserine + NADP+ <=> L-Aspartate 4-semialdehyde + NADPH + H+ (R01775, EC 1.1.1.3). Catalysed by homoserine dehydrogenase: Spiaf_2465; bifunctional aspartokinase / homoserine dehydrogenase 1: Spiaf_2764.
(4) L-Homoserine <=> O-Phospho-L-homoserine. ATP + L-Homoserine <=> ADP + O-Phospho-L-homoserine (R01771, EC 2.7.1.39). Catalysed by phosphoserine / homoserine phosphotransferase: Spiaf_2654.
(5) O-Phospho-L-homoserine <=> L-Threonine. O-Phospho-L-homoserine + H2O <=> L-Threonine + Orthophosphate (R01466, EC 4.2.3.1). Catalysed by threonine synthase: Spiaf_2763.

## Trehalose biosynthesis, D-glucose-1P => trehalose (module M00565, complete in this genome)
(1) D-Glucose 1-phosphate <=> ADP-glucose. ATP + D-Glucose 1-phosphate <=> Diphosphate + ADP-glucose (R00948, EC 2.7.7.27). Catalysed by glucose-1-phosphate adenylyltransferase: Spiaf_0787.
(2) ADP-glucose <=> Amylose. ADP-glucose + Amylose <=> ADP + Amylose (R02421, EC 2.4.1.21). Catalysed by starch synthase: Spiaf_0790.
(3) Amylose <=> Starch (R02110, EC 2.4.1.18). Catalysed by 1,4-alpha-glucan branching enzyme: Spiaf_2125.
(4) Starch <=> Maltodextrin. Starch + n H2O <=> (n+1) Maltodextrin (R11261, EC 3.2.1.68). Catalysed by isoamylase: Spiaf_2040, Spiaf_2048, Spiaf_2605.
(5) Maltodextrin <=> 1-alpha-D-[(1->4)-alpha-D-Glucosyl](n-1)-alpha-D-glucopyranoside (R01824, EC 5.4.99.15). Catalysed by (1->4)-alpha-D-glucan 1-alpha-D-glucosylmutase: Spiaf_0303.
(6) 1-alpha-D-[(1->4)-alpha-D-Glucosyl](n-1)-alpha-D-glucopyranoside <=> alpha,alpha-Trehalose. 1-alpha-D-[(1->4)-alpha-D-Glucosyl](n-1)-alpha-D-glucopyranoside + H2O <=> alpha,alpha-Trehalose + Maltodextrin (R11256, EC 3.2.1.141). Catalysed by maltooligosyltrehalose trehalohydrolase: Spiaf_0304.

## Leucine biosynthesis, 2-oxoisovalerate => 2-oxoisocaproate (module M00432, complete in this genome)
(1) 3-Methyl-2-oxobutanoic acid + Acetyl-CoA <=> alpha-Isopropylmalate. alpha-Isopropylmalate + CoA <=> Acetyl-CoA + 3-Methyl-2-oxobutanoic acid + H2O (R01213, EC 2.3.3.13). Catalysed by 2-isopropylmalate synthase: Spiaf_1894, Spiaf_2397.
(2) alpha-Isopropylmalate <=> (2R,3S)-3-Isopropylmalate. alpha-Isopropylmalate <=> 2-Isopropylmaleate + H2O (R03968, EC 4.2.1.33). Catalysed by 3-isopropylmalate/(R)-2-methylmalate dehydratase large subunit: Spiaf_2344; 3-isopropylmalate/(R)-2-methylmalate dehydratase small subunit: Spiaf_2345. Then: (2R,3S)-3-Isopropylmalate <=> 2-Isopropylmaleate + H2O (R04001, EC 4.2.1.33). Catalysed by 3-isopropylmalate/(R)-2-methylmalate dehydratase large subunit: Spiaf_2344; 3-isopropylmalate/(R)-2-methylmalate dehydratase small subunit: Spiaf_2345.
(3) (2R,3S)-3-Isopropylmalate => 4-Methyl-2-oxopentanoate. (2R,3S)-3-Isopropylmalate + NAD+ <=> (2S)-2-Isopropyl-3-oxosuccinate + NADH + H+ (R04426, EC 1.1.1.85). Catalysed by 3-isopropylmalate dehydrogenase: Spiaf_2757. Then: 4-Methyl-2-oxopentanoate + CO2 <=> (2S)-2-Isopropyl-3-oxosuccinate (R01652). Non-enzymatic.

## Zeaxanthin biosynthesis, lycopene => beta-carotene => zeaxanthin (module M01045, complete in this genome)
(1) Lycopene <=> gamma-Carotene (R05341, EC 5.5.1.19). Catalysed by lycopene beta-cyclase: Spiaf_1285.
(2) gamma-Carotene <=> beta-Carotene (R03824, EC 5.5.1.19). Catalysed by lycopene beta-cyclase: Spiaf_1285.
(3) beta-Carotene <=> beta-Cryptoxanthin. beta-Carotene + 2 Reduced ferredoxin + H+ + Oxygen <=> beta-Cryptoxanthin + 2 Oxidized ferredoxin + H2O (R07558, EC 1.14.15.24). Catalysed by beta-carotene 3-hydroxylase: Spiaf_2627.
(4) beta-Cryptoxanthin <=> Zeaxanthin. beta-Cryptoxanthin + 2 Reduced ferredoxin + H+ + Oxygen <=> Zeaxanthin + 2 Oxidized ferredoxin + H2O (R07559, EC 1.14.15.24). Catalysed by beta-carotene 3-hydroxylase: Spiaf_2627.

## C10-C20 isoprenoid biosynthesis, bacteria (module M00364, complete in this genome)
(1) Dimethylallyl diphosphate + Isopentenyl diphosphate <=> Geranyl diphosphate. Dimethylallyl diphosphate + Isopentenyl diphosphate <=> Diphosphate + Geranyl diphosphate (R01658, EC 2.5.1.1). Catalysed by geranylgeranyl diphosphate synthase, type I: Spiaf_1660.
(2) Geranyl diphosphate + Isopentenyl diphosphate <=> trans,trans-Farnesyl diphosphate. Geranyl diphosphate + Isopentenyl diphosphate <=> Diphosphate + trans,trans-Farnesyl diphosphate (R02003, EC 2.5.1.10). Catalysed by geranylgeranyl diphosphate synthase, type I: Spiaf_1660.
(3) trans,trans-Farnesyl diphosphate + Isopentenyl diphosphate <=> Geranylgeranyl diphosphate. trans,trans-Farnesyl diphosphate + Isopentenyl diphosphate <=> Diphosphate + Geranylgeranyl diphosphate (R02061, EC 2.5.1.29). Catalysed by geranylgeranyl diphosphate synthase, type I: Spiaf_1660.

## Cysteine biosynthesis, serine => cysteine (module M00021, complete in this genome)
(1) L-Serine <=> O-Acetyl-L-serine. L-Serine + Acetyl-CoA <=> O-Acetyl-L-serine + CoA (R00586, EC 2.3.1.30). Catalysed by serine O-acetyltransferase: Spiaf_0212.
(2) O-Acetyl-L-serine + Hydrogen sulfide <=> L-Cysteine. O-Acetyl-L-serine + Hydrogen sulfide <=> L-Cysteine + Acetate (R00897, EC 2.5.1.47). Catalysed by cysteine synthase: Spiaf_2045.

## Histidine biosynthesis, PRPP => histidine (module M00026, partly present)
(1) 5-Phospho-alpha-D-ribose 1-diphosphate <=> 1-(5-Phospho-D-ribosyl)-ATP. 1-(5-Phospho-D-ribosyl)-ATP + Diphosphate <=> ATP + 5-Phospho-alpha-D-ribose 1-diphosphate (R01071, EC 2.4.2.17). Catalysed by ATP phosphoribosyltransferase: Spiaf_2230; ATP phosphoribosyltransferase regulatory subunit: Spiaf_2229.
(2) 1-(5-Phospho-D-ribosyl)-ATP <=> Phosphoribosyl-AMP. Reaction R04035. No gene is listed for this step.
(3) Phosphoribosyl-AMP <=> 5-(5-Phospho-D-ribosylaminoformimino)-1-(5-phosphoribosyl)-imidazole-4-carboxamide. Phosphoribosyl-AMP + H2O <=> 5-(5-Phospho-D-ribosylaminoformimino)-1-(5-phosphoribosyl)-imidazole-4-carboxamide (R04037, EC 3.5.4.19). Catalysed by phosphoribosyl-AMP cyclohydrolase: Spiaf_2469.
(4) 5-(5-Phospho-D-ribosylaminoformimino)-1-(5-phosphoribosyl)-imidazole-4-carboxamide <=> N-(5'-Phospho-D-1'-ribulosylformimino)-5-amino-1-(5''-phospho-D-ribosyl)-4-imidazolecarboxamide (R04640, EC 5.3.1.16). Catalysed by phosphoribosylformimino-5-aminoimidazole carboxamide ribotide isomerase: Spiaf_2758.
(5) N-(5'-Phospho-D-1'-ribulosylformimino)-5-amino-1-(5''-phospho-D-ribosyl)-4-imidazolecarboxamide <=> D-erythro-1-(Imidazol-4-yl)glycerol 3-phosphate. N-(5'-Phospho-D-1'-ribulosylformimino)-5-amino-1-(5''-phospho-D-ribosyl)-4-imidazolecarboxamide + L-Glutamine <=> D-erythro-1-(Imidazol-4-yl)glycerol 3-phosphate + 1-(5'-Phosphoribosyl)-5-amino-4-imidazolecarboxamide + L-Glutamate (R04558, EC 4.3.2.10). Catalysed by imidazole glycerol-phosphate synthase subunit HisF: Spiaf_2474; imidazole glycerol-phosphate synthase subunit HisH: Spiaf_2475.
(6) D-erythro-1-(Imidazol-4-yl)glycerol 3-phosphate <=> 3-(Imidazol-4-yl)-2-oxopropyl phosphate. D-erythro-1-(Imidazol-4-yl)glycerol 3-phosphate <=> 3-(Imidazol-4-yl)-2-oxopropyl phosphate + H2O (R03457, EC 4.2.1.19). Catalysed by imidazoleglycerol-phosphate dehydratase: Spiaf_2231.
(7) 3-(Imidazol-4-yl)-2-oxopropyl phosphate <=> L-Histidinol phosphate. L-Histidinol phosphate + 2-Oxoglutarate <=> 3-(Imidazol-4-yl)-2-oxopropyl phosphate + L-Glutamate (R03243, EC 2.6.1.9). Catalysed by histidinol-phosphate aminotransferase: Spiaf_0973.
(8) L-Histidinol phosphate <=> L-Histidinol. L-Histidinol phosphate + H2O <=> L-Histidinol + Orthophosphate (R03013, EC 3.1.3.15). Catalysed by histidinol-phosphatase: Spiaf_1559.
(9) L-Histidinol <=> L-Histidinal. L-Histidinol + NAD+ <=> L-Histidinal + NADH + H+ (R03012, EC 1.1.1.23). Catalysed by histidinol dehydrogenase: Spiaf_1422.
(10) L-Histidinal <=> L-Histidine. L-Histidinal + H2O + NAD+ <=> L-Histidine + NADH + H+ (R01163, EC 1.1.1.23). Catalysed by histidinol dehydrogenase: Spiaf_1422.

## Lysine biosynthesis, DAP aminotransferase pathway, aspartate => lysine (module M00527, partly present)
(1) L-Aspartate <=> 4-Phospho-L-aspartate. Reaction R00480 (Spiaf_0594, Spiaf_2764), as in step 1 of module M00018.
(2) 4-Phospho-L-aspartate <=> L-Aspartate 4-semialdehyde. Reaction R02291 (Spiaf_0595), as in step 2 of module M00018.
(3) L-Aspartate 4-semialdehyde <=> (2S,4S)-4-Hydroxy-2,3,4,5-tetrahydrodipicolinate. L-Aspartate 4-semialdehyde + Pyruvate <=> (2S,4S)-4-Hydroxy-2,3,4,5-tetrahydrodipicolinate + H2O (R10147, EC 4.3.3.7). Catalysed by 4-hydroxy-tetrahydrodipicolinate synthase: Spiaf_2205.
(4) (2S,4S)-4-Hydroxy-2,3,4,5-tetrahydrodipicolinate <=> 2,3,4,5-Tetrahydrodipicolinate. 2,3,4,5-Tetrahydrodipicolinate + NAD+ + H2O <=> (2S,4S)-4-Hydroxy-2,3,4,5-tetrahydrodipicolinate + NADH + H+ (R04198, EC 1.17.1.8). Catalysed by 4-hydroxy-tetrahydrodipicolinate reductase: Spiaf_2204. Alternatively: 2,3,4,5-Tetrahydrodipicolinate + NADP+ + H2O <=> (2S,4S)-4-Hydroxy-2,3,4,5-tetrahydrodipicolinate + NADPH + H+ (R04199, EC 1.17.1.8). Catalysed by 4-hydroxy-tetrahydrodipicolinate reductase: Spiaf_2204.
(5) 2,3,4,5-Tetrahydrodipicolinate <=> LL-2,6-Diaminoheptanedioate. LL-2,6-Diaminoheptanedioate + 2-Oxoglutarate <=> 2,3,4,5-Tetrahydrodipicolinate + L-Glutamate + H2O (R07613, EC 2.6.1.83). Catalysed by LL-diaminopimelate aminotransferase: Spiaf_1724.
(6) LL-2,6-Diaminoheptanedioate <=> meso-2,6-Diaminoheptanedioate. Reaction R02735. No gene is listed for this step.
(7) meso-2,6-Diaminoheptanedioate <=> L-Lysine. meso-2,6-Diaminoheptanedioate <=> L-Lysine + CO2 (R00451, EC 4.1.1.20). Catalysed by diaminopimelate decarboxylase: Spiaf_0086.

## C5 isoprenoid biosynthesis, mevalonate pathway (module M00095, partly present)
(1) Acetyl-CoA <=> Acetoacetyl-CoA. 2 Acetyl-CoA <=> CoA + Acetoacetyl-CoA (R00238, EC 2.3.1.9). Catalysed by acetyl-CoA C-acetyltransferase: Spiaf_2588.
(2) Acetoacetyl-CoA + Acetyl-CoA <=> (S)-3-Hydroxy-3-methylglutaryl-CoA. (S)-3-Hydroxy-3-methylglutaryl-CoA + CoA <=> Acetyl-CoA + H2O + Acetoacetyl-CoA (R01978, EC 2.3.3.10). Catalysed by hydroxymethylglutaryl-CoA synthase: Spiaf_0377.
(3) (S)-3-Hydroxy-3-methylglutaryl-CoA <=> (R)-Mevalonate. Reaction R02082. No gene is listed for this step.
(4) (R)-Mevalonate <=> (R)-5-Phosphomevalonate. ATP + (R)-Mevalonate <=> ADP + (R)-5-Phosphomevalonate (R02245, EC 2.7.1.36). Catalysed by mevalonate kinase: Spiaf_0372.
(5) (R)-5-Phosphomevalonate <=> (R)-5-Diphosphomevalonate. Reaction R03245. No gene is listed for this step.
(6) (R)-5-Diphosphomevalonate <=> Isopentenyl diphosphate. ATP + (R)-5-Diphosphomevalonate <=> ADP + Orthophosphate + Isopentenyl diphosphate + CO2 (R01121, EC 4.1.1.33). Catalysed by diphosphomevalonate decarboxylase: Spiaf_0374.
(7) Isopentenyl diphosphate <=> Dimethylallyl diphosphate (R01123, EC 5.3.3.2). Catalysed by isopentenyl-diphosphate Delta-isomerase: Spiaf_0376.

## Ornithine-ammonia cycle (module M00978, partly present)
(1) Ammonia <=> L-Glutamine. ATP + L-Glutamate + Ammonia <=> ADP + Orthophosphate + L-Glutamine (R00253, EC 6.3.1.2). Catalysed by glutamine synthetase: Spiaf_0307, Spiaf_1199.
(2) L-Glutamine <=> Carbamoyl phosphate. 2 ATP + L-Glutamine + HCO3- + H2O <=> 2 ADP + Orthophosphate + L-Glutamate + Carbamoyl phosphate (R00575, EC 6.3.5.5). Catalysed by carbamoyl-phosphate synthase large subunit: Spiaf_1848, Spiaf_1895; carbamoyl-phosphate synthase small subunit: Spiaf_1896.
(3) Carbamoyl phosphate <=> L-Citrulline. Carbamoyl phosphate + L-Ornithine <=> Orthophosphate + L-Citrulline (R01398, EC 2.1.3.3). Catalysed by ornithine carbamoyltransferase: Spiaf_1137.
(4) L-Citrulline <=> N-(L-Arginino)succinate. ATP + L-Citrulline + L-Aspartate <=> AMP + Diphosphate + N-(L-Arginino)succinate (R01954, EC 6.3.4.5). Catalysed by argininosuccinate synthase: Spiaf_0191.
(5) N-(L-Arginino)succinate <=> L-Arginine. N-(L-Arginino)succinate <=> Fumarate + L-Arginine (R01086, EC 4.3.2.1). Catalysed by argininosuccinate lyase: Spiaf_2010.
(6) L-Arginine <=> CO2 + Ammonia. Reaction R13308. No gene is listed for this step.

## Tryptophan biosynthesis, chorismate => tryptophan (module M00023, partly present)
(1) Chorismate <=> Anthranilate. Chorismate + Ammonia <=> Anthranilate + Pyruvate + H2O (R00985, EC 4.1.3.27). Catalysed by anthranilate synthase component I: Spiaf_2551; anthranilate synthase/phosphoribosyltransferase: Spiaf_2550. Alternatively: Chorismate + L-Glutamine <=> Anthranilate + Pyruvate + L-Glutamate (R00986, EC 4.1.3.27). Catalysed by anthranilate synthase component I: Spiaf_2551; anthranilate synthase/phosphoribosyltransferase: Spiaf_2550.
(2) Anthranilate <=> N-(5-Phospho-D-ribosyl)anthranilate. N-(5-Phospho-D-ribosyl)anthranilate + Diphosphate <=> Anthranilate + 5-Phospho-alpha-D-ribose 1-diphosphate (R01073, EC 2.4.2.18). Catalysed by anthranilate synthase/phosphoribosyltransferase: Spiaf_2550.
(3) N-(5-Phospho-D-ribosyl)anthranilate <=> 1-(2-Carboxyphenylamino)-1-deoxy-D-ribulose 5-phosphate. Reaction R03509. No gene is listed for this step.
(4) 1-(2-Carboxyphenylamino)-1-deoxy-D-ribulose 5-phosphate <=> Indoleglycerol phosphate. Reaction R03508. No gene is listed for this step.
(5) Indoleglycerol phosphate <=> L-Tryptophan. L-Serine + Indoleglycerol phosphate <=> L-Tryptophan + D-Glyceraldehyde 3-phosphate + H2O (R02722, EC 4.2.1.20). Catalysed by tryptophan synthase alpha chain: Spiaf_2547; tryptophan synthase beta chain: Spiaf_2367, Spiaf_2548.

## Pantothenate biosynthesis, valine/L-aspartate => pantothenate (module M00119, partly present)
(1) L-Valine <=> 3-Methyl-2-oxobutanoic acid. Reaction R01214 (Spiaf_0676), as in step 5 of module M00019.
(2) 3-Methyl-2-oxobutanoic acid <=> 2-Dehydropantoate. 5,10-Methylenetetrahydrofolate + 3-Methyl-2-oxobutanoic acid + H2O <=> Tetrahydrofolate + 2-Dehydropantoate (R01226, EC 2.1.2.11). Catalysed by 3-methyl-2-oxobutanoate hydroxymethyltransferase: Spiaf_2830.
(3) 2-Dehydropantoate <=> (R)-Pantoate. Reaction R02472. No gene is listed for this step.
(4) New starting compound: L-Aspartate <=> beta-Alanine. L-Aspartate <=> beta-Alanine + CO2 (R00489, EC 4.1.1.11). Catalysed by aspartate 1-decarboxylase: Spiaf_2827.
(5) (R)-Pantoate + beta-Alanine <=> Pantothenate. ATP + (R)-Pantoate + beta-Alanine <=> AMP + Diphosphate + Pantothenate (R02473, EC 6.3.2.1). Catalysed by pantoate--beta-alanine ligase: Spiaf_2829.

## Phenylalanine biosynthesis, chorismate => phenylpyruvate => phenylalanine (module M00024, partly present)
(1) Chorismate <=> Prephenate (R01715, EC 5.4.99.5). Catalysed by chorismate mutase: Spiaf_1492; chorismate mutase / prephenate dehydratase: Spiaf_2643.
(2) Prephenate <=> Phenylpyruvate. Prephenate <=> Phenylpyruvate + H2O + CO2 (R01373, EC 4.2.1.51). Catalysed by chorismate mutase / prephenate dehydratase: Spiaf_2643.
(3) Phenylpyruvate <=> L-Phenylalanine. L-Phenylalanine + 2-Oxoglutarate <=> Phenylpyruvate + L-Glutamate (R00694, EC 2.6.1.9). Catalysed by histidinol-phosphate aminotransferase: Spiaf_0973.

## dTDP-L-Rha biosynthesis, Glc-1P => dTDP-L-Rha (module M00793, partly present)
(1) D-Glucose 1-phosphate <=> dTDP-glucose. dTTP + D-Glucose 1-phosphate <=> Diphosphate + dTDP-glucose (R02328, EC 2.7.7.24). Catalysed by glucose-1-phosphate thymidylyltransferase: Spiaf_0031.
(2) dTDP-glucose <=> dTDP-4-oxo-6-deoxy-D-glucose. dTDP-glucose <=> dTDP-4-oxo-6-deoxy-D-glucose + H2O (R06513, EC 4.2.1.46). Catalysed by dTDP-glucose 4,6-dehydratase: Spiaf_0030.
(3) dTDP-4-oxo-6-deoxy-D-glucose <=> dTDP-4-dehydro-beta-L-rhamnose. Reaction R06514. No gene is listed for this step.
(4) dTDP-4-dehydro-beta-L-rhamnose <=> dTDP-L-rhamnose. dTDP-L-rhamnose + NADP+ <=> dTDP-4-dehydro-beta-L-rhamnose + NADPH + H+ (R02777, EC 1.1.1.133). Catalysed by dTDP-4-dehydrorhamnose reductase: Spiaf_0109.

## Lutein biosynthesis, plants, lycopene => lutein (module M01040, partly present)
(1) Lycopene <=> delta-Carotene. Reaction R06963. No gene is listed for this step.
(2) delta-Carotene <=> alpha-Carotene (R06962, EC 5.5.1.19). Catalysed by lycopene beta-cyclase: Spiaf_1285.
(3) alpha-Carotene <=> Zeinoxanthin. alpha-Carotene + 2 Reduced ferredoxin + H+ + Oxygen <=> Zeinoxanthin + 2 Oxidized ferredoxin + H2O (R07530, EC 1.14.15.24). Catalysed by beta-carotene 3-hydroxylase: Spiaf_2627.
(4) Zeinoxanthin <=> Lutein. Reaction R07531. No gene is listed for this step.

## Further reactions
2,3-Dimethyl-5-phytylquinol <=> gamma-Tocopherol (R07502, EC 5.5.1.24). Catalysed by tocopherol cyclase: Spiaf_2472.
2-Methyl-6-phytylquinol <=> delta-Tocopherol (R07503, EC 5.5.1.24). Catalysed by tocopherol cyclase: Spiaf_2472.
6-Geranylgeranyl-2,3-dimethylbenzene-1,4-diol <=> gamma-Tocotrienol. gamma-Tocotrienol <=> 6-Geranylgeranyl-2,3-dimethylbenzene-1,4-diol (R10624, EC 5.5.1.24). Catalysed by tocopherol cyclase: Spiaf_2472.
6-Geranylgeranyl-2-methylbenzene-1,4-diol <=> delta-Tocotrienol. delta-Tocotrienol <=> 6-Geranylgeranyl-2-methylbenzene-1,4-diol (R10623, EC 5.5.1.24). Catalysed by tocopherol cyclase: Spiaf_2472.
Geranylgeranyl diphosphate <=> Prephytoene diphosphate. 2 Geranylgeranyl diphosphate <=> Diphosphate + Prephytoene diphosphate (R02065, EC 2.5.1.32). Catalysed by 15-cis-phytoene synthase: Spiaf_1661.
Prephytoene diphosphate <=> 15-cis-Phytoene. Prephytoene diphosphate <=> Diphosphate + 15-cis-Phytoene (R04218, EC 2.5.1.32). Catalysed by 15-cis-phytoene synthase: Spiaf_1661.
(S)-3-Hydroxy-3-methylglutaryl-CoA <=> (R)-Mevalonate. (R)-Mevalonate + CoA + 2 NAD+ <=> (S)-3-Hydroxy-3-methylglutaryl-CoA + 2 NADH + 2 H+ (R02081, EC 1.1.1.88). Catalysed by hydroxymethylglutaryl-CoA reductase: Spiaf_0375.
L-Glutamate <=> L-Glutamyl-tRNA(Glu). tRNA(Glu) + L-Glutamate + ATP <=> L-Glutamyl-tRNA(Glu) + Diphosphate + AMP (R05578, EC 6.1.1.17). Catalysed by glutamyl-tRNA synthetase: Spiaf_1924.
Protoporphyrinogen IX <=> Protoporphyrin. Protoporphyrinogen IX + 3 Quinone <=> Protoporphyrin + 3 Hydroquinone (R09489, EC 1.3.5.3). Catalysed by menaquinone-dependent protoporphyrinogen oxidase: Spiaf_0394, Spiaf_1022.
2-Phosphoglycolate <=> Glycolate. 2-Phosphoglycolate + H2O <=> Glycolate + Orthophosphate (R01334, EC 3.1.3.18). Catalysed by phosphoglycolate phosphatase: Spiaf_2262, Spiaf_2268, Spiaf_2416.
Glyoxylate + L-Glutamate <=> 2-Oxoglutarate + Glycine. Glycine + 2-Oxoglutarate <=> Glyoxylate + L-Glutamate (R00372, EC 2.6.1.-). Catalysed by 2-aminoadipate transaminase: Spiaf_2242.
Glycine <=> L-Serine. 5,10-Methylenetetrahydrofolate + Glycine + H2O <=> Tetrahydrofolate + L-Serine (R00945, EC 2.1.2.1). Catalysed by glycine hydroxymethyltransferase: Spiaf_2484.
Glycine <=> Ammonia. Glycine + Tetrahydrofolate + NAD+ <=> 5,10-Methylenetetrahydrofolate + Ammonia + CO2 + NADH + H+ (R01221, EC 1.4.1.27). Catalysed by glycine cleavage system P protein (glycine dehydrogenase): Spiaf_0481; dihydrolipoyl dehydrogenase: Spiaf_0773, Spiaf_1800; glycine cleavage system H protein: Spiaf_0009.
1,4-Dihydroxy-2-naphthoate + all-trans-Polyprenyl diphosphate <=> Demethylmenaquinol. all-trans-Polyprenyl diphosphate + 1,4-Dihydroxy-2-naphthoate <=> Demethylmenaquinol + Diphosphate + CO2 (R10757, EC 2.5.1.74). Catalysed by 1,4-dihydroxy-2-naphthoate polyprenyltransferase: Spiaf_1347.
D-Fructose 6-phosphate <=> D-Mannose 6-phosphate. D-Mannose 6-phosphate <=> D-Fructose 6-phosphate (R00772, EC 5.3.1.8). Catalysed by mannose-6-phosphate isomerase: Spiaf_1179; mannose-1-phosphate guanylyltransferase / mannose-6-phosphate isomerase: Spiaf_0677.
D-Mannose 1-phosphate <=> GDP-mannose. GTP + D-Mannose 1-phosphate <=> Diphosphate + GDP-mannose (R00885, EC 2.7.7.13). Catalysed by mannose-1-phosphate guanylyltransferase / mannose-6-phosphate isomerase: Spiaf_0677.
Anthraniloyl-CoA <=> 2-Methylquinolin-4-ol. Anthraniloyl-CoA + 2 Malonyl-CoA <=> 2-Methylquinolin-4-ol + 3 CO2 + 3 CoA (R12049, EC 2.3.1.-). Catalysed by acyl carrier protein: Spiaf_1694, Spiaf_2287.
Indoleglycerol phosphate <=> Indole. Indoleglycerol phosphate <=> Indole + D-Glyceraldehyde 3-phosphate (R02340, EC 4.2.1.20). Catalysed by tryptophan synthase alpha chain: Spiaf_2547; tryptophan synthase beta chain: Spiaf_2367, Spiaf_2548.
L-Methionine <=> S-Adenosyl-L-methionine. Orthophosphate + Diphosphate + S-Adenosyl-L-methionine <=> ATP + L-Methionine + H2O (R00177, EC 2.5.1.6). Catalysed by S-adenosylmethionine synthetase: Spiaf_0011.
Acetyl-CoA + Oxaloacetate <=> Citrate. Citrate + CoA <=> Acetyl-CoA + H2O + Oxaloacetate (R00351, EC 2.3.3.1). Catalysed by citrate synthase: Spiaf_2703.
Citrate <=> cis-Aconitate. Citrate <=> cis-Aconitate + H2O (R01325, EC 4.2.1.3). Catalysed by aconitate hydratase: Spiaf_1738.
cis-Aconitate <=> Isocitrate. Isocitrate <=> cis-Aconitate + H2O (R01900, EC 4.2.1.3). Catalysed by aconitate hydratase: Spiaf_1738.
Canthaxanthin <=> Phoenicoxanthin. Canthaxanthin + 2 Reduced ferredoxin + H+ + Oxygen <=> Phoenicoxanthin + 2 Oxidized ferredoxin + H2O (R07568, EC 1.14.15.24). Catalysed by beta-carotene 3-hydroxylase: Spiaf_2627.
Phoenicoxanthin <=> Astaxanthin. Phoenicoxanthin + 2 Reduced ferredoxin + H+ + Oxygen <=> Astaxanthin + 2 Oxidized ferredoxin + H2O (R07572, EC 1.14.15.24). Catalysed by beta-carotene 3-hydroxylase: Spiaf_2627.
L-Arogenate <=> L-Phenylalanine. L-Arogenate <=> L-Phenylalanine + H2O + CO2 (R00691, EC 4.2.1.51). Catalysed by chorismate mutase / prephenate dehydratase: Spiaf_2643.
trans,trans-Farnesyl diphosphate <=> di-trans,poly-cis-Undecaprenyl diphosphate. trans,trans-Farnesyl diphosphate + 8 Isopentenyl diphosphate <=> di-trans,poly-cis-Undecaprenyl diphosphate + 8 Diphosphate (R06447, EC 2.5.1.31). Catalysed by undecaprenyl diphosphate synthase: Spiaf_1989.
Acyl-carrier protein + Malonyl-CoA <=> Malonyl-[acyl-carrier protein]. Malonyl-CoA + Acyl-carrier protein <=> CoA + Malonyl-[acyl-carrier protein] (R01626, EC 2.3.1.39). Catalysed by [acyl-carrier-protein] S-malonyltransferase: Spiaf_0247.
Acetyl-CoA <=> Malonyl-CoA. ATP + Acetyl-CoA + HCO3- <=> ADP + Orthophosphate + Malonyl-CoA (R00742, EC 6.4.1.2). Catalysed by acetyl-CoA carboxylase, biotin carboxylase subunit: Spiaf_2213; acetyl-CoA carboxylase carboxyl transferase subunit alpha: Spiaf_2211; acetyl-CoA carboxylase carboxyl transferase subunit beta: Spiaf_2212; acetyl-CoA carboxylase biotin carboxyl carrier protein: Spiaf_2214.
Acetaldehyde <=> Acetate. Acetaldehyde + NAD+ + H2O <=> Acetate + NADH + H+ (R00710, EC 1.2.1.3). Catalysed by aldehyde dehydrogenase (NAD+): Spiaf_2546.
cis-beta-D-Glucosyl-2-hydroxycinnamate <=> cis-2-Hydroxycinnamate. cis-beta-D-Glucosyl-2-hydroxycinnamate + H2O <=> cis-2-Hydroxycinnamate + D-Glucose (R04998, EC 3.2.1.21). Catalysed by beta-glucosidase: Spiaf_0288; beta-glucosidase: Spiaf_0357, Spiaf_2170.
